Cysteine and methionine metabolism in Homo sapiens
Subsystem of Recon4_BRCA (SysBioChalmers/EnzymeConstrained_humanModels), a genome-scale metabolic model of Homo sapiens. It holds 33 reactions and 43 genes.

- H2O + SAH => adenosine + homocysteine in the cytosol. HMR_3877 (EC 3.3.1.1), encoded by AHCY or AHCYL2 or AHCYL1.
- homocysteine + serine => H2O + L-cystathionine in the cytosol. HMR_3879 (EC 4.2.1.22), encoded by CBS.
- H2O + L-cystathionine => 2-oxobutyrate + cysteine + NH3 in the cytosol. HMR_3881 (EC 4.4.1.1), encoded by CTH.
- AKG + cysteine <=> glutamate + mercaptopyruvate in the cytosol. HMR_3912 (EC 2.6.1.1, 2.6.1.3), encoded by GOT1 or GOT2.
- 4-methylthio-2-oxobutanoic acid + glutamate => AKG + methionine in the cytosol. HMR_5391 (EC 2.6.1.5), encoded by TAT.
- 3-sulfopyruvate + glutamate <=> AKG + L-cysteate in the cytosol. HMR_8066 (EC 2.6.1.1, 2.6.1.3), encoded by GOT1 or GOT2.
- ATP + H2O + methionine => Pi + PPi + SAM in the cytosol. HMR_3875 (EC 2.5.1.6), encoded by MAT2B or MAT1A or MAT2A.
- H2O + N-acetylmethionine <=> acetate + methionine in the cytosol. HMR_3919 (EC 3.5.1.14), encoded by ABHD14A-ACY1 or ACY1.
- H2O + methionine + O2 => 4-methylthio-2-oxobutanoic acid + H2O2 + NH3 in the cytosol. HMR_5390 (EC 1.4.3.2), encoded by IL4I1.
- mercaptopyruvate + sulfite => H2S2O3 + pyruvate in the cytosol. HMR_3928 (EC 2.8.1.2), encoded by MPST or TST.
- mercaptopyruvate + sulfite => pyruvate + thiosulfate in the cytosol. 3-Mercaptopyruvate:Cyanide Sulfurtransferase (EC 2.8.1.2), encoded by MPST or TST.
- hydrogen-cyanide + mercaptopyruvate => pyruvate + thiocyanate in the cytosol. HMR_6518 (EC 2.8.1.2), encoded by MPST or TST.
- 3-mercaptolactate + NAD+ <=> H+ + mercaptopyruvate + NADH in the cytosol. HMR_6519 (EC 1.1.1.27), encoded by LDHB or UEVLD or LDHC or LDHAL6A or LDHAL6B.
- cystine + H+ + NADPH <=> 2 cysteine + NADP+ in the cytosol. HMR_3995 (EC 1.8.1.9), encoded by ATG9B or TXNRD2 or TXNRD3 or TXNRD1.
- cysteine + H2O => H2S + NH3 + pyruvate in the cytosol. HMR_4302 (EC 4.4.1.1, 4.4.1.8), encoded by CTH.
- H2S + serine => cysteine + H2O in the cytosol. HMR_4323 (EC 4.2.1.22), encoded by CBS.
- 5-methyl-THF + homocysteine => methionine + THF in the cytosol. HMR_3917 (EC 2.1.1.13), encoded by MTR.
- H2O + homocysteine-thiolactone <=> homocysteine in the cytosol. HMR_3920 (EC 3.1.1.2), encoded by PON1 or PON3 or PON2.
- DNA + SAM => DNA-5-methylcytosine + H+ + SAH in the cytosol. HMR_4072 (EC 2.1.1.37), encoded by DNMT3B or TRDMT1 or DNMT3A or DNMT1 or DNMT3L.
- methylthioribose-1p => S-methyl-5-thio-D-ribulose-1-phosphate in the cytosol. HMR_5385 (EC 5.3.1.23), encoded by MRI1.
- S-methyl-5-thio-D-ribulose-1-phosphate => 2,3-diketo-5-methylthiopentyl-1-phosphate + H2O in the cytosol. HMR_5386 (EC 4.2.1.109), encoded by APIP.
- 2,3-diketo-5-methylthiopentyl-1-phosphate + H2O => 1,2-dihydroxy-5-(methylthio)pent-1-en-3-one + Pi in the cytosol. 5- (Methylthio)-2, 3-Dioxopentyl-Phosphate Phosphohydrolase (Isomerizing) (EC 3.1.3.77), encoded by ENOPH1.
- 1,2-dihydroxy-5-(methylthio)pent-1-en-3-one + O2 => 3-(methylthio)propionic acid + CO + formate in the cytosol. HMR_5388 (EC 1.13.11.53), encoded by ADI1.
- 1,2-dihydroxy-5-(methylthio)pent-1-en-3-one + O2 => 4-methylthio-2-oxobutanoic acid + formate in the cytosol. 1, 2-Dihydroxy-5- (Methylthio)Pent-1-En-3-One:Oxygen Oxidoreductase (Formate-Forming) (EC 1.13.11.54), encoded by ADI1.
- CoA + N-acetylmethionine <=> acetyl-CoA + methionine in the mitochondria. HMR_5418 (EC 2.3.1.1), encoded by NAGS.
- CoA + N-acetyl-L-cysteine <=> acetyl-CoA + cysteine in the mitochondria. HMR_5419 (EC 2.3.1.1), encoded by NAGS.
- hydrogen-cyanide + thiosulfate <=> sulfite + thiocyanate in the mitochondria. HMR_6520 (EC 2.8.1.1), encoded by MPST or TST.
- H2O + O2 + sulfite => H2O2 + sulfate in the mitochondria. HMR_4189 (EC 1.8.3.1), encoded by SUOX.
- dehydroalanine + H+ + NADPH + PAPS => L-cysteate + NADP+ + PAP in the cytosol. HMR_8062, no gene assigned.
- (S)-3-sulfolactate + NAD+ <=> 3-sulfopyruvate + H+ + NADH in the cytosol. HMR_8068 (EC 1.1.1.37), encoded by MDH1 or MDH1B.
- (S)-3-sulfolactate + NAD+ <=> 3-sulfopyruvate + H+ + NADH in the mitochondria. HMR_8069 (EC 1.1.1.37), encoded by MDH2.
- 3-sulfopyruvate + glutamate <=> AKG + L-cysteate in the mitochondria. HMR_8067 (EC 2.6.1.1, 2.6.1.3), encoded by GOT2.
- DNA + SAM => DNA-5-methylcytosine + H+ + SAH in the nucleus. HMR_8641 (EC 2.1.1.37), encoded by DNMT3B or TRDMT1 or DNMT3A or DNMT1 or DNMT3L.